SRR9274705.asm1 (Gibbons-Lab/2021_microbiome_course_data): Membrane Lipid Metabolism
Organism: an organism or community that the file does not name
15 reactions and 12 genes.
The model file names no subsystems; reactions are grouped by the subsystem or pathway that their identifiers have in BiGG, VMH, KEGG or MetaCyc, so a group may be only a fragment of its pathway.

- Acetyl-CoA + ATP + Bicarbonate => ADP + H+ + Malonyl CoA + Phosphate in the cytosol. Acetyl-CoA carboxylase (EC 6.4.1.2), encoded by k141_128_57 or k141_128_59 or k141_159_47 or k141_53_26 or (k141_128_57 and k141_53_25) or (k141_128_59 and k141_53_26) or (k141_48_15 and k141_53_26) or (k141_53_24 and k141_53_26).
- Acyl carrier protein + Malonyl CoA <=> CoA + Malonyl-[acyl-carrier protein] in the cytosol. Malonyl-CoA-ACP transacylase (EC 2.3.1.-, 2.3.1.0, 2.3.1.39, 2.3.1.85, 2.3.1.86), encoded by k141_75_58 or (k141_168_40 and k141_75_58).
- FAD + Hexanoyl-CoA (n-C6:0CoA) <=> FADH2 + Trans-Hex-2-enoyl-CoA in the cytosol. Acyl-CoA dehydrogenase (hexanoyl-CoA) (EC 1.3.99.3), encoded by k141_113_30.
- FAD + Octanoyl-CoA (n-C8:0CoA) <=> FADH2 + Trans-Oct-2-enoyl-CoA in the cytosol. Acyl-CoA dehydrogenase (octanoyl-CoA) (EC 1.3.3.6, 1.3.8.7, 1.3.8.8, 1.3.99.-, 1.3.99.3), encoded by k141_113_30.
- Decanoyl-CoA (n-C10:0CoA) + FAD <=> Trans-Dec-2-enoyl-CoA + FADH2 in the cytosol. Acyl-CoA dehydrogenase (decanoyl-CoA) (EC 1.3.99.3), encoded by k141_113_30.
- Dodecanoyl-CoA (n-C12:0CoA) + FAD <=> Trans-Dodec-2-enoyl-CoA + FADH2 in the cytosol. Acyl-CoA dehydrogenase (dodecanoyl-CoA) (EC 1.3.3.6, 1.3.8.7, 1.3.8.8, 1.3.99.-, 1.3.99.3), encoded by k141_113_30.
- FAD + Tetradecanoyl-CoA (n-C14:0CoA) <=> FADH2 + Trans-Tetradec-2-enoyl-CoA in the cytosol. Acyl-CoA dehydrogenase (tetradecanoyl-CoA) (EC 1.3.3.6, 1.3.8.7, 1.3.8.8, 1.3.8.9, 1.3.99.-, 1.3.99.3), encoded by k141_113_30.
- Tetradecenoyl-CoA (n-C14:1CoA) <=> Trans-Tetradec-2-enoyl-CoA in the cytosol. 3-cis-2-trans-enoyl-CoA isomerase (EC 5.3.3.8), no gene assigned.
- FAD + Palmitoyl-CoA (n-C16:0CoA) <=> FADH2 + Trans-Hexadec-2-enoyl-CoA in the cytosol. Acyl-CoA dehydrogenase (hexadecanoyl-CoA) (EC 1.3.3.6, 1.3.8.7, 1.3.8.8, 1.3.8.9, 1.3.99.-, 1.3.99.3), encoded by k141_113_30.
- FAD + Stearoyl-CoA (n-C18:0CoA) <=> FADH2 + Trans-Octadec-2-enoyl-CoA in the cytosol. Acyl-CoA dehydrogenase (octadecanoyl-CoA), encoded by k141_113_30.
- Acetyl-CoA + Propanoyl-CoA <=> 3-Ocopentanoyl-CoA + CoA in the cytosol. Acetyl-CoA C-acyltransferase (3-oxovaleryl-CoA), no gene assigned.
- 3-Ocopentanoyl-CoA + H+ + NADH <=> 3-Hydroxypentoyl-CoA + NAD+ in the cytosol. 3-hydroxyacyl-CoA dehydrogenase (3-hydroxyacyl-CoA dehydrogenase (3-oxovaleryl-CoA)), no gene assigned.
- Acetyl-CoA + Butanoyl-CoA <=> 3-Oxohexanoyl-CoA + CoA in the cytosol. Acetyl-CoA C-acyltransferase (butanoyl-CoA) (r) (EC 2.3.1.16, 2.3.1.9), no gene assigned.
- Butanoyl-CoA + FAD => Crotonoyl-CoA + FADH2 in the cytosol. Acyl-CoA dehydrogenase (butanoyl-CoA) (EC 1.3.3.6, 1.3.8.1, 1.3.8.7, 1.3.99.-, 1.3.99.3), encoded by k141_113_30.
- Crotonoyl-CoA + FADH2 => Butanoyl-CoA + FAD in the cytosol. Acyl-CoA dehydrogenase (butanoyl-CoA), encoded by k141_113_27 or k141_113_28 or k141_113_30.

Genes: k141_128_57, k141_128_59, k141_159_47, k141_53_26, k141_53_25, k141_48_15, k141_53_24, k141_113_30, k141_113_27, k141_113_28, k141_75_58, k141_168_40